One subsystem of Path2Models BMID000000140722, a genome-scale metabolic model of Megasphaera elsdenii DSM 20460: 12 reactions and 8 genes.
The model assigns no subsystems; reactions are grouped by the KEGG pathway of their KEGG reaction, so a group may be only a fragment of its pathway. Arrows are two-way because the pipeline did not curate directions.

reaction | equation | compartment | EC | gene rule | PMID
L-ornithine carboxy-lyase (putrescine-forming) | H(+) + L-ornithinium(1+) ⇌ putrescine + CO(2) | intracellular | 4.1.1.17 | MELS_0857 | -
6-phospho-D-gluconate:NADP+ 2-oxidoreductase (decarboxylating) | CO(2) + D-ribulose 5-phosphate(2-) + NADPH ⇌ 6-phosphonatooxy-D-gluconate + NADP(+) | intracellular | 1.1.1.-, 1.1.1.44 | MELS_1864 | -
Isocitrate:NADP+ oxidoreductase (decarboxylating) | CO(2) + 2-oxoglutarate + NADPH ⇌ NADP(+) + isocitrate(3-) | intracellular | 1.1.1.42 | MELS_0492 | -
S-adenosylmethioninamine:putrescine 3-aminopropyltransferase | H(+) + spermidine(3+) + 5'-S-methyl-5'-thioadenosine ⇌ putrescine + S-adenosylmethioninaminium | intracellular | 2.5.1.16 | MELS_0168 | -
S-adenosylmethioninamine:spermidine 3-aminopropyltransferase | H(+) + 5'-S-methyl-5'-thioadenosine + spermine(4+) ⇌ spermidine(3+) + S-adenosylmethioninaminium | intracellular | 2.5.1.16, 2.5.1.22 | MELS_0168 | -
S-adenosylmethioninamine:cadaverine 3-aminopropyltransferase | H(+) + 5'-S-methyl-5'-thioadenosine + aminopropylcadaverine ⇌ S-adenosylmethioninaminium + cadaverine | intracellular | 2.5.1.16 | MELS_0168 | -
(5-Glutamyl)-peptide:amino-acid 5-glutamyltransferase | H2O + R-S-Glutathione ⇌ H(+) + R-S-Cysteinylglycine + L-glutamate | intracellular | 2.3.2.2 | MELS_0575 | -
R04951 | H2O + R-S-Cysteinylglycine ⇌ S-alkyl-L-cysteine + glycine | intracellular | 3.4.11.1, 3.4.11.2, 3.4.11.23, 3.4.13.- | MELS_1126 or MELS_0564 | -
L-cysteinylglycine dipeptidase | H2O + L-cysteinylglycine ⇌ glycine + L-cysteine zwitterion | intracellular | 3.4.11.1, 3.4.11.2, 3.4.11.23, 3.4.13.-, 3.4.13.18, 3.4.13.3 | MELS_1126 or MELS_0564 | -
glutathione gamma-glutamylaminopeptidase | H2O + glutathione ⇌ L-cysteinylglycine + L-glutamate | intracellular | 2.3.2.2, 3.4.11.4, 3.4.19.13 | MELS_0575 | -
glutathione:L-amino-acid 5-glutamyltransferase | H(+) + an L-amino acid + glutathione ⇌ 5-L-glutamyl amino acid + L-cysteinylglycine | intracellular | 2.3.2.2 | MELS_0575 | -
glutathione:hydrogen-peroxide oxidoreductase | hydrogen peroxide + 2 glutathione ⇌ glutathione disulfide(2-) + 2 H2O | intracellular | 1.11.1.9 | MELS_0262 | -

Subsystem: Glutathione metabolism